Cardiolipin Biosynthesis CL(i-13:0/15:0/15:0/a-17:0) (SMP0232634)

Organism: Homo sapiens
Category: Metabolite Pathway / Metabolic

Summary
Cardiolipin (CL) is an important component of the inner mitochondrial membrane where it constitutes about 20% of the total lipid composition. It is essential for the optimal function of numerous enzymes that are involved in mitochondrial energy metabolism (Wikipedia). Cardiolipin biosynthesis occurs mainly in the mitochondria, but there also exists an alternative synthesis route for CDP-diacylglycerol that takes place in the endoplasmic reticulum. This second route may supplement this pathway. All membrane-localized enzymes are coloured dark green in the image. First, dihydroxyacetone phosphate (or glycerone phosphate) from glycolysis is used by the cytosolic enzyme glycerol-3-phosphate dehydrogenase [NAD(+)] to synthesize sn-glycerol 3-phosphate. Second, the mitochondrial outer membrane enzyme glycerol-3-phosphate acyltransferase esterifies an acyl-group to the sn-1 position of sn-glycerol 3-phosphate to form 1-acyl-sn-glycerol 3-phosphate (lysophosphatidic acid or LPA). Third, the enzyme 1-acyl-sn-glycerol-3-phosphate acyltransferase converts LPA into phosphatidic acid (PA or 1,2-diacyl-sn-glycerol 3-phosphate) by esterifying an acyl-group to the sn-2 position of the glycerol backbone. PA is then transferred to the inner mitochondrial membrane to continue cardiolipin synthesis. Fourth, magnesium-dependent phosphatidate cytidylyltransferase catalyzes the conversion of PA into CDP-diacylglycerol. Fifth, CDP-diacylglycerol--glycerol-3-phosphate 3-phosphatidyltransferase synthesizes phosphatidylglycerophosphate (PGP). Sixth, phosphatidylglycerophosphatase and protein-tyrosine phosphatase dephosphorylates PGP to form phosphatidylglycerol (PG). Last, cardiolipin synthase catalyzes the synthesis of cardiolipin by transferring a phosphatidyl group from a second CDP-diacylglycerol to PG. It requires a divalent metal cation cofactor.

Proteins
Glycerol-3-phosphate dehydrogenase [NAD(+)], cytoplasmic (GPD1, P21695); 1-Acyl-sn-glycerol-3-phosphate acyltransferase epsilon (AGPAT5, Q9NUQ2); Phosphatidate cytidylyltransferase 2 (CDS2, O95674); CDP-diacylglycerol--glycerol-3-phosphate 3-phosphatidyltransferase, mitochondrial (PGS1, Q32NB8); Phosphatidylglycerophosphatase and protein-tyrosine phosphatase 1 (PTPMT1, Q8WUK0); Cardiolipin synthase (CRLS1, Q9UJA2); Glycerol-3-phosphate acyltransferase

Genes in the diagram
GPAM

Metabolites
Coenzyme A; Cytidine monophosphate; Cytidine triphosphate; Dihydroxyacetone phosphate; Glycerol 3-phosphate; Hydrogen Ion; Isotridecanoyl-CoA; LysoPA(i-13:0/0:0); NAD; NADH; Pentadecanoyl-CoA; PG(16:0/16:0); Phosphate; Pyrophosphate; Water

Reactions among these elements
1. Dihydroxyacetone phosphate + NADH => Glycerol 3-phosphate + NAD; catalysed by Glycerol-3-phosphate dehydrogenase [NAD(+)], cytoplasmic (GPD1)
2. Isotridecanoyl-CoA + Glycerol 3-phosphate => Coenzyme A + LysoPA(i-13:0/0:0); catalysed by Glycerol-3-phosphate acyltransferase (GPAM)

References
PMID 16678169, PMID 21173190, PMID 22409430, PMID 18238778, PMID 16460752, PMID 24549054, PMID 7772607, PMID 14702039, PMID 17974005